# Phosphatidylethanolamine Biosynthesis PE(15:0/16:1(9Z)) (SMP0015118, PW015990)

Organism: Homo sapiens
Category: Metabolite Pathway / Metabolic

## Summary
Phosphatidylethanolamines (PE) are a class of phospholipids that incorporate a phosphoric acid headgroup into a diacylglycerol backbone. They are the second most abundant phospholipid in eukaryotic cell membranes, and contrary to phosphatidylcholine, it is concentrated with phosphatidylserine in the cell membrane's inner leaflet. In Homo sapiens, there exist two phosphatidylethanolamine biosynthesis pathways. In the visualization, all enzymes that are dark green in colour are membrane-localized. The first pathway synthesizes phosphatidylethanolamine from ethanolamine via the Kennedy pathway. First, the cytosol-localized enzyme choline/ethanolamine kinase catalyzes the conversion of choline into phosphocholine. Second, choline-phosphate cytidylyltransferase, localized to the endoplasmic reticulum membrane, catalyzes the conversion of phosphocholine to CDP-choline. Last, choline/ethanolaminephosphotransferase catalyzes phosphatidylcholine biosynthesis from CDP-choline. It requires either magnesium or manganese ions as cofactors. Phosphatidylethanolamine is also synthesized from phosphatidylserine at the mitochondrial inner membrane by phosphatidylserine decarboxylase. Phosphatidylserine, itself, is synthesized using a base-exchange reaction with phosphatidylcholine. This reaction is catalyzed by phosphatidylserine synthase which is located in the endoplasmic reticulum membrane.

## Reactions
1. L-Serine + PC(15:0/16:1(9Z)) => PS(15:0/16:1(9Z)) + Choline; catalysed by Phosphatidylserine synthase 1 (PTDSS1); EC 2.7.8.-
2. PS(15:0/16:1(9Z)) => PE(15:0/16:1(9Z)) + Carbon dioxide; catalysed by Phosphatidylserine decarboxylase proenzyme (PISD)
3. Ethanolamine + Adenosine triphosphate => Adenosine diphosphate + Hydrogen Ion + O-Phosphoethanolamine; catalysed by Choline kinase alpha (CHKA); EC 2.7.1.82
4. Cytidine triphosphate + O-Phosphoethanolamine => CDP-Ethanolamine + Pyrophosphate; catalysed by Ethanolamine-phosphate cytidylyltransferase (PCYT2); EC 2.7.7.14
5. CDP-Ethanolamine + DG(15:0/16:1(9Z)/0:0) => Cytidine monophosphate + PE(15:0/16:1(9Z)); catalysed by Choline/ethanolaminephosphotransferase 1 (CEPT1)

## Linked pathways
Phosphatidylcholine Biosynthesis via PC(15:0/16:1(9Z))

## Proteins
Phosphatidylserine synthase 1 (PTDSS1, P48651); Phosphatidylserine decarboxylase proenzyme (PISD, Q9UG56); Ethanolamine-phosphate cytidylyltransferase (PCYT2, Q99447); Choline/ethanolaminephosphotransferase 1 (CEPT1, Q9Y6K0); Choline kinase alpha (CHKA, P35790)

## Metabolites
Adenosine diphosphate; Adenosine triphosphate; CDP-Ethanolamine; Carbon dioxide; Choline; Cytidine monophosphate; Cytidine triphosphate; DG(15:0/16:1(9Z)/0:0); Ethanolamine; Hydrogen Ion; L-Serine; O-Phosphoethanolamine; PC(15:0/16:1(9Z)); PE(15:0/16:1(9Z)); PS(15:0/16:1(9Z)); Pyrophosphate

## References
PMID 22791820, PMID 10893425, PMID 19915674, PMID 1618328, PMID 16554811, PMID 15489334, PMID 9083101, PMID 14702039